BF_RA_Cellulose (itsamit/BovineGut): long-chain fatty acid activation
Organism: an organism or community that the file does not name
4 reactions and 11 genes.
The model file names no subsystems; reactions are grouped by the subsystem or pathway that their identifiers have in BiGG, VMH, KEGG or MetaCyc, so a group may be only a fragment of its pathway.

- ATP + CoA + ocdca -> PPi + AMP + H+ + strcoa in the c0ra. acyl coenzyme A ligase (EC 6.2.1.3), encoded by fig|6666666.1104744.peg.3146 or fig|6666666.1104744.peg.1131 or fig|6666666.1104744.peg.945 or fig|6666666.1104744.peg.1270.
- ATP + CoA + Myristic acid -> PPi + AMP + H+ + Myristoyl-CoA in the c0ra. acyl coenzyme A ligase (EC 6.2.1.3), encoded by fig|6666666.1104744.peg.3146 or fig|6666666.1104744.peg.1270 or fig|6666666.1104744.peg.1131 or fig|6666666.1104744.peg.945.
- ATP + CoA + ocdca -> PPi + AMP + H+ + strcoa in the c0bf. acyl coenzyme A ligase (EC 6.2.1.3), encoded by fig|6666666.1032887.peg.3897 or fig|6666666.1032887.peg.417 or fig|6666666.1032887.peg.946 or fig|6666666.1032887.peg.2211 or fig|6666666.1032887.peg.1864 or fig|6666666.1032887.peg.2685 or fig|6666666.1032887.peg.2932.
- ATP + CoA + Myristic acid -> PPi + AMP + H+ + Myristoyl-CoA in the c0bf. acyl coenzyme A ligase (EC 6.2.1.3), encoded by fig|6666666.1032887.peg.2932 or fig|6666666.1032887.peg.2685 or fig|6666666.1032887.peg.1864 or fig|6666666.1032887.peg.2211 or fig|6666666.1032887.peg.946 or fig|6666666.1032887.peg.417 or fig|6666666.1032887.peg.3897.

Genes: fig|6666666.1104744.peg.3146, fig|6666666.1104744.peg.1131, fig|6666666.1104744.peg.945, fig|6666666.1104744.peg.1270, fig|6666666.1032887.peg.3897, fig|6666666.1032887.peg.417, fig|6666666.1032887.peg.946, fig|6666666.1032887.peg.2211, fig|6666666.1032887.peg.1864, fig|6666666.1032887.peg.2685, fig|6666666.1032887.peg.2932